43142 (SBRG/Pseudomonas_putida_GEMs): Valine, leucine, and isoleucine metabolism
Organism: an organism or community that the file does not name
20 reactions and 15 genes.
The model file names no subsystems; reactions are grouped by the subsystem or pathway that their identifiers have in BiGG, VMH, KEGG or MetaCyc, so a group may be only a fragment of its pathway.

- (S)-3-Hydroxyisobutyryl-CoA + H2O => 3-Hydroxy-2-methylpropanoate + Coenzyme A + H+ in the cytosol. 3 hydroxyisobutyryl CoA hydrolase (EC 3.1.2.4), no gene assigned.
- 3-Hydroxy-2-methylpropanoate + Nicotinamide adenine dinucleotide => H+ + (S)-Methylmalonate semialdehyde + Nicotinamide adenine dinucleotide - reduced in the cytosol. 3 hydroxyisobutyrate dehydrogenase (EC 1.1.1.31), encoded by PP_4666. MetaNetX MNXR100633.
- L-Alanine + (S)-Methylmalonate semialdehyde <=> L-3-Amino-isobutanoate + Pyruvate in the cytosol. L 3 aminoisobutyrate transaminase (EC 2.6.1.22), encoded by PP_0596.
- 2-Oxobutanoate + H+ + Pyruvate => (S)-2-Aceto-2-hydroxybutanoate + CO2 in the cytosol. 2 aceto 2 hydroxybutanoate synthase (EC 2.2.1.6), encoded by PP_4679 and PP_4680.
- (S)-2-Aceto-2-hydroxybutanoate + H+ + Nicotinamide adenine dinucleotide phosphate - reduced <=> (R)-2,3-Dihydroxy-3-methylpentanoate + Nicotinamide adenine dinucleotide phosphate in the cytosol. ketol acid reductoisomerase 2 Acetolactate (EC 1.1.1.86), encoded by PP_4678.
- (R)-2,3-Dihydroxy-3-methylpentanoate => (S)-3-Methyl-2-oxopentanoate + H2O in the cytosol. Dihydroxy acid dehydratase 2 3 dihydroxy 3 methylpentanoate (EC 4.2.1.9), encoded by PP_5128.
- 2-Oxoglutarate + L-Isoleucine <=> (S)-3-Methyl-2-oxopentanoate + L-Glutamate in the cytosol. isoleucine transaminase (EC 2.6.1.42), encoded by PP_3511.
- 2-Oxoglutarate + L-Leucine <=> 4-Methyl-2-oxopentanoate + L-Glutamate in the cytosol. leucine transaminase (EC 2.6.1.6), encoded by PP_3511.
- 2-Oxoglutarate + L-Valine <=> 3-Methyl-2-oxobutanoate + L-Glutamate in the cytosol. valine transaminase (EC 2.6.1.42), encoded by PP_3511.
- 3-Methyl-2-oxobutanoate + Acetyl-CoA + H2O => 3-Carboxy-3-hydroxy-4-methylpentanoate + Coenzyme A + H+ in the cytosol. 2 isopropylmalate synthase (EC 4.1.3.12), encoded by PP_1025.
- 2-Isopropylmaleate + H2O <=> 3-Carboxy-3-hydroxy-4-methylpentanoate in the cytosol. 2 isopropylmalate hydratase (EC 4.2.1.33), encoded by PP_1985 and PP_1986.
- H2O + Nicotinamide adenine dinucleotide + L-Valine <=> 3-Methyl-2-oxobutanoate + H+ + Nicotinamide adenine dinucleotide - reduced + Ammonium in the cytosol. Valine dehydrogenase (EC 1.4.1.9), encoded by PP_4617.
- H+ + 2 Pyruvate => (S)-2-Acetolactate + CO2 in the cytosol. acetolactate synthase (EC 4.1.3.18), encoded by (PP_4679 and PP_4680) or PP_3365. MetaNetX MNXR95272.
- (R)-2,3-Dihydroxy-3-methylbutanoate + Nicotinamide adenine dinucleotide phosphate <=> (S)-2-Acetolactate + H+ + Nicotinamide adenine dinucleotide phosphate - reduced in the cytosol. ketol acid reductoisomerase 2 3 dihydroxy 3 methylbutanoate (EC 1.1.1.86), encoded by PP_4678.
- 2 Isobutyryl-CoA + O2 => 2 2-Methylprop-2-enoyl-CoA + 2 H2O in the cytosol. acyl CoA dehydrogenase Isobutiryl CoA (EC 1.3.99.2), no gene assigned.
- (R)-2,3-Dihydroxy-3-methylbutanoate => 3-Methyl-2-oxobutanoate + H2O in the cytosol. dihydroxy acid dehydratase 2 3 dihydroxy 3 methylbutanoate (EC 4.2.1.9), encoded by PP_5128.
- 3-Carboxy-2-hydroxy-4-methylpentanoate + Nicotinamide adenine dinucleotide => 3-Carboxy-4-methyl-2-oxopentanoate + H+ + Nicotinamide adenine dinucleotide - reduced in the cytosol. 3 isopropylmalate dehydrogenase (EC 1.1.1.85), encoded by PP_1988.
- 3-Carboxy-4-methyl-2-oxopentanoate + H+ => 4-Methyl-2-oxopentanoate + CO2 in the cytosol. 2 Oxo 4 methyl 3 carboxypentanoate decarboxylation (EC 1.1.1.85), encoded by PP_s0001.
- 3-Carboxy-2-hydroxy-4-methylpentanoate <=> 2-Isopropylmaleate + H2O in the cytosol. 3 isopropylmalate dehydratase (EC 4.2.1.33), encoded by PP_1985 and PP_1986.
- 3-Methylbutanoic acid + ATP + Coenzyme A => AMP + Isovaleryl-CoA + Diphosphate in the cytosol. Isovaleryl CoA synthetase, encoded by PP_4063.

Genes: PP_0596, PP_4679, PP_4680, PP_3365, PP_5128, PP_4666, PP_3511, PP_1988, PP_1985, PP_1986, PP_1025, PP_4063, PP_4678, PP_s0001, PP_4617